Lipopolysaccharide biosynthesis in an organism or community that the file does not name
Subsystem of Rm1021_BL225C (diCenzo-GC/S_meliloti_pSymA_swapping), a genome-scale metabolic model of an organism or community that the file does not name. It holds 18 reactions and 8 genes.
The model file names no subsystems; reactions are grouped by the subsystem or pathway that their identifiers have in BiGG, VMH, KEGG or MetaCyc, so a group may be only a fragment of its pathway.

1. 2-Dehydro-3-deoxy-D-octonate-8-phosphate, EC 2.5.1.55, 4.1.2.16
   H2O + Phosphoenolpyruvate + D-Arabinose5-phosphate -> H+ + Phosphate + 3-Deoxy-D-manno-octulosonate8-phosphate  (cytoplasm)
   Genes: smc01027 or (smc01027)

2. 3-Deoxy-D-manno-octulosonate-8-phosphate 8-phosphohydrolase, EC 3.1.3.45
   H2O + 3-Deoxy-D-manno-octulosonate8-phosphate -> H+ + Phosphate + KDO  (cytoplasm)
   Genes: unknown gene

3. CTP:3-deoxy-D-manno-octulosonate cytidylyltransferase, EC 2.7.7.38
   CTP + KDO -> PPi + CMP-KDO  (cytoplasm)
   Genes: smc02898 or (smc02898)

4. 3-deoxy-D-manno-octulosonic acid transferase, EC 2.4.99.12
   CMP-KDO + Lipid IV(A) -> CMP + KDO-lipid IV(A)  (cytoplasm)
   Genes: unknown gene

5. 3-deoxy-D-manno-octulosonic acid transferase, EC 2.4.99.13
   CMP-KDO + KDO-lipid IV(A) -> CMP + kdo2-lipid iva  (cytoplasm)
   Genes: unknown gene

6. Endotoxin Synthesis (lauroyl transferase), EC 2.3.1.-, 2.3.1.241
   kdo2-lipid iva + Dodecanoyl-ACP -> ACP + Lauroyl-KDO2-lipid IV(A)  (cytoplasm)
   Genes: smc04268 or (smc04268)

7. Endotoxin Synthesis (myristoyl transferase), EC 2.3.1.-
   Myristoyl-ACP + Lauroyl-KDO2-lipid IV(A) -> ACP + kdo2-lipid a  (cytoplasm)
   Genes: unknown gene

8. sedoheptulose 7-phosphate isomerase, EC 5.3.1.28
   Sedoheptulose7-phosphate -> D-Glycero-D-manno-heptose7-phosphate  (cytoplasm)
   Genes: unknown gene

9. D-glycero-D-manno-heptose 7-phosphate kinase, EC 2.7.1.167
   ATP + D-Glycero-D-manno-heptose7-phosphate -> ADP + D-Glycero-D-manno-heptose1-7-bisphosphate  (cytoplasm)
   Genes: unknown gene

10. D-glycero-D-manno-heptose 1,7-bisphosphate phosphatase, EC 3.1.3.82
   H2O + D-Glycero-D-manno-heptose1-7-bisphosphate -> H+ + Phosphate + D-Glycero-D-manno-heptose1-phosphate  (cytoplasm)
   Genes: unknown gene

11. D-glycero-D-manno-hepose 1-phosphate adenyltransferase, EC 2.7.7.70
   ATP + D-Glycero-D-manno-heptose1-phosphate -> PPi + ADP-D-glycero-D-manno-heptose  (cytoplasm)
   Genes: unknown gene

12. ADP-D-glycero-D-manno-heptose 6-epimerase, EC 5.1.3.20
   ADP-D-glycero-D-manno-heptose -> ADP-L-glycero-D-manno-heptose  (cytoplasm)
   Genes: unknown gene

13. 3 Hydroxytetradecanoly acyl carrier protein UDP N acetyl, EC 2.3.1.129
   UDP-N-acetylglucosamine + HMA -> UDP-3-O-(beta-hydroxymyristoyl)-N-acetylglucosamine + ACP  (cytoplasm)
   Genes: smc02091 or (smc02091)

14. UDP-3-O-acetylglucosamine deacetylase, EC 3.5.1.108
   H2O + UDP-3-O-(beta-hydroxymyristoyl)-N-acetylglucosamine <-> Acetate + UDP-3-O-(beta-hydroxymyristoyl)-D-glucosamine  (cytoplasm)
   Genes: smc01875 or (smc01875)

15. UDP-3-O-(3-hydroxymyristoyl)glucosamine acyltransferase, EC 2.3.1.191
   UDP-3-O-(beta-hydroxymyristoyl)-D-glucosamine + HMA -> H+ + UDP-2,3-bis(3-hydroxytetradecanoyl)glucosamine + ACP  (cytoplasm)
   Genes: smc02093 or (smc02093)

16. UDP-2,3-bis(3-hydroxytetradecanoyl)glucosamine diphosphatase, EC 3.6.1.54
   H2O + UDP-2,3-bis(3-hydroxytetradecanoyl)glucosamine -> UMP + Lipid X  (cytoplasm)
   Genes: unknown gene

17. UDP-2,3-bis(3-hydroxytetradecanoyl)-beta-D-glucosamine:2,3-bis-(3-, EC 2.4.1.182
   UDP-2,3-bis(3-hydroxytetradecanoyl)glucosamine + Lipid X <-> UDP + Lipid A disaccharide  (cytoplasm)
   Genes: smc02089 or (smc02089)

18. ATP:2,3,2',3'-tetrakis(3-hydroxytetradecanoyl)-D-glucosaminyl-beta-, EC 2.7.1.130
   ATP + Lipid A disaccharide <-> ADP + Lipid IV(A)  (cytoplasm)
   Genes: smc00892 or (smc00892)

Genes: smc01027, smc02898, smc01875, smc02089, smc00892, smc02093, smc02091, smc04268